KBase model GCF_000012985.1: Vitamin B6 metabolism
Organism: Hahella chejuensis KCTC 2396
9 reactions and 10 genes.
The model file names no subsystems; reactions are grouped by the subsystem or pathway that their identifiers have in BiGG, VMH, KEGG or MetaCyc, so a group may be only a fragment of its pathway.

- 1-deoxy-D-xylulose5-phosphate + 3-Amino-2-oxopropyl phosphate → 2 H2O + Phosphate + H+ + Pyridoxine phosphate in the cytosol. pyridoxine 5'-phosphate synthase (EC 2.6.99.2), encoded by HCH_RS00605. KEGG R05838.
- O2 + Pyridoxine phosphate → Pyridoxal phosphate + H2O2 in the cytosol. Pyridoxine 5-phosphate:oxygen oxidoreductase (deaminating) (EC 1.4.3.5), encoded by HCH_RS20240. KEGG R00278.
- H2O + NAD + D-Erythrose4-phosphate → NADH + 2 H+ + 4-Phosphoerythronate in the cytosol. D-erythrose 4-phosphate:NAD+ oxidoreductase (EC 1.2.1.72), encoded by (HCH_RS01965 and HCH_RS20880 and HCH_RS01245) or HCH_RS06940. KEGG R01825.
- NAD + 4-Phosphoerythronate ⇌ NADH + H+ + 2-Oxo-3-hydroxy-4-phosphobutanoate in the cytosol. 4-phospho-D-erythronate:NAD+ 2-oxidoreductase (EC 1.1.1.290), encoded by HCH_RS10440. KEGG R04210.
- 2-Oxoglutarate + 4-(Phosphonooxy)-threonine ⇌ L-Glutamate + 2-Oxo-3-hydroxy-4-phosphobutanoate in the cytosol. O-Phospho-4-hydroxy-L-threonine:2-oxoglutarate aminotransferase (EC 2.6.1.52), encoded by HCH_RS22385. KEGG R05085.
- H2O + O2 + Pyridoxamine phosphate → NH3 + Pyridoxal phosphate + H2O2 in the cytosol. Pyridoxamine-5'-phosphate:oxygen oxidoreductase (deaminating) (EC 1.4.3.5), encoded by HCH_RS20240. KEGG R00277.
- NAD + 4-(Phosphonooxy)-threonine ⇌ NADH + H+ + 2-Amino-3-oxo-4-phosphonooxybutyrate in the cytosol. NAD-dependent threonine 4-phosphate dehydrogenase (EC 1.1.1.262), encoded by HCH_RS27445. KEGG R05681.
- H2O + 4-(Phosphonooxy)-threonine → Phosphate + 4-Hydroxy-L-threonine in the cytosol. O-Phospho-4-hydroxy-L-threonine phospho-lyase (adding water) (EC 4.2.3.1), encoded by HCH_RS08065. KEGG R05086.
- L-Glutamine + Glyceraldehyde3-phosphate + D-Ribulose5-phosphate → 3 H2O + Phosphate + Pyridoxal phosphate + L-Glutamate + H+ in the cytosol. Pyridoxal 5-phosphate synthase, no gene assigned.